One subsystem of nim2_transposed_filled_constrained (YahyaFarooqi/AntiGEM), a genome-scale metabolic model of Bacillus subtilis subsp. subtilis str. 168: 10 reactions and 17 genes.
The model file names no subsystems; reactions are grouped by the subsystem or pathway that their identifiers have in BiGG, VMH, KEGG or MetaCyc, so a group may be only a fragment of its pathway.

1. 3  AMP transport inout via proton symport
   3 AMP [extracellular space] + H+ [extracellular space] <=> 3 AMP [cytosol] + H+ [cytosol]

2. L phenylalanine reversible transport via proton symport
   H+ [extracellular space] + L-Phenylalanine [extracellular space] <=> H+ [cytosol] + L-Phenylalanine [cytosol]

3. Calcium transport inout via proton antiporter
   Calcium [cytosol] + H+ [extracellular space] <=> Calcium [extracellular space] + H+ [cytosol]
   Genes: chaA [BSU07920]

4. Ferric iron uptake, plasma membrane
   Iron (Fe3+) [extracellular space] => Iron (Fe3+) [cytosol]
   Genes: efeU [BSU38280] and efeM [BSU38270] and efeB [BSU38260]

5. L glutamate transport via proton symport  reversible
   L-Glutamate [extracellular space] + H+ [extracellular space] => L-Glutamate [cytosol] + H+ [cytosol]
   Genes: gltT [BSU10220] or gltP [BSU02340]

6. Potassium transport via uniport (facilitated diffusion)
   Potassium [extracellular space] <=> Potassium [cytosol]
   Genes: kbfO [BSU31322]

7. Magnesium transport in/out via permease (no H+)
   Magnesium [cytosol] <=> Magnesium [extracellular space]
   Genes: mgtE [BSU13300] or yfjQ [BSU08000] or yqxL [BSU24740]

8. Sulfate transport in via proton symport
   H+ [extracellular space] + Sulfate [extracellular space] => H+ [cytosol] + Sulfate [cytosol]
   Genes: ybaR [BSU01580] or cysP [BSU15580] or yvdB [BSU34660]

9. L tryptophan reversible transport via proton symport
   H+ [extracellular space] + L-Tryptophan [extracellular space] => H+ [cytosol] + L-Tryptophan [cytosol]
   Genes: trpP [BSU10010]

10. D-glucose transport via PEP:Pyr PTS
   D-Glucose [extracellular space] + Phosphoenolpyruvate [cytosol] => D-Glucose 6-phosphate [cytosol] + Pyruvate [cytosol]
   Genes: ptsG [BSU13890] and ptsH [BSU13900] and ptsI [BSU13910]

Genes: chaA, efeU, efeM, efeB, gltT, gltP, kbfO, mgtE, yfjQ, yqxL, ybaR, cysP, yvdB, trpP, ptsG, ptsH, ptsI

Subsystem: Transport